Riboflavin metabolism in Novosphingobium aromaticivorans (strain DSM 12444)
Subsystem of Path2Models BMID000000140503, a genome-scale metabolic model of Novosphingobium aromaticivorans (strain DSM 12444). It holds 14 reactions and 24 genes.
The model assigns no subsystems; reactions are grouped by the KEGG pathway of their KEGG reaction, so a group may be only a fragment of its pathway. Arrows are two-way because the pipeline did not curate directions.

reaction | equation | compartment | EC | gene rule | PMID
MNXR55426_i: ATP:FMN adenylyltransferase | H(+) + ATP + flavin mononucleotide <-> diphosphate(3-) + FAD | intracellular | 2.7.7.2 | Saro_3260 or MetaCyc_GHBU_3332_MONOMER | -
MNXR2835_i: GTP 7,8-8,9-dihydrolase (diphosphate-forming) | 3 H2O + GTP <-> 2 H(+) + diphosphate(3-) + formate + 2,5-diamino-4-hydroxy-6-(5-phosphonatoribosylamino)pyrimidine(3-) | intracellular | 3.5.4.25 | Saro_1473 or Saro_1582 or Saro_3191 or MetaCyc_GHBU_938_MONOMER or MetaCyc_GHBU_2064_MONOMER or MetaCyc_GHBU_527_MONOMER or MetaCyc_GHBU_1497_MONOMER or MetaCyc_GHBU_1606_MONOMER or MetaCyc_GHBU_3263_MONOMER | -
MNXR1583_i: 2,5-Diamino-6-hydroxy-4-(5-phosphoribosylamino)-pyrimidine 2-aminohydrolase | H(+) + H2O + 2,5-diamino-4-hydroxy-6-(5-phosphonatoribosylamino)pyrimidine(3-) <-> NH4(+) + 5-amino-6-(5-phospho-D-ribosylamino)uracil | intracellular | 3.5.4.26 | Saro_2857 or MetaCyc_GHBU_2923_MONOMER | -
MNXR745_i: 5-amino-6-(5-phosphoribitylamino)uracil:NADP+ 1'-oxidoreductase | H(+) + 5-amino-6-(5-phospho-D-ribosylamino)uracil + NADPH <-> 5-amino-6-(5-phospho-D-ribitylamino)uracil + NADP(+) | intracellular | 1.1.1.193 | Saro_2857 or MetaCyc_GHBU_2923_MONOMER | -
MNXR4352_i: R07280 | 5-amino-6-(D-ribitylamino)uracil + phosphate <-> 5-amino-6-(5-phospho-D-ribitylamino)uracil + H2O | intracellular | 3.1.3.- | - | -
MNXR55424_i: FMNH2:NADP+ oxidoreductase | 2 H(+) + flavin mononucleotide + NADPH <-> FMNH2 + NADP(+) | intracellular | 1.5.1.-, 1.5.1.29, 1.5.1.38, 1.5.1.39 | - | -
MNXR18583_i: R09083 | 5,6-dimethylbenzimidazole + H2O + D-erythrose 4-phosphate(2-) <-> FMNH2 + dioxygen | intracellular | 1.14.99.40 | Saro_0330 | -
MNXR55427_i: FMNH2:NAD+ oxidoreductase | 2 H(+) + NADH(2-) + flavin mononucleotide <-> FMNH2 + NAD(+) | intracellular | 1.5.1.-, 1.5.1.29, 1.5.1.39, 1.5.1.41, 1.5.1.42 | MetaCyc_GHBU_3614_MONOMER or MetaCyc_GHBU_3621_MONOMER or MetaCyc_GHBU_3627_MONOMER or MetaCyc_GHBU_3751_MONOMER or MetaCyc_GHBU_91_MONOMER or MetaCyc_GHBU_1596_MONOMER | -
MNXR55201_i: D-ribulose 5-phosphate formate-lyase (L-3,4-dihydroxybutan-2-one 4-phosphate-forming) | H(+) + 1-deoxy-L-glycero-tetrulose 4-phosphate + formate <-> D-ribulose 5-phosphate(2-) | intracellular | 4.1.99.12 | Saro_1473 or Saro_1582 or MetaCyc_GHBU_1497_MONOMER | -
MNXR55877_i: ATP:riboflavin 5'-phosphotransferase | H(+) + flavin mononucleotide + ADP <-> riboflavin + ATP | intracellular | 2.7.1.26 | Saro_3260 or MetaCyc_GHBU_3332_MONOMER | -
MNXR4584_i: 6,7-Dimethyl-8-(1-D-ribityl)lumazine:6,7-dimethyl-8-(1-D-ribityl)lumazine 2,3-butanediyltransferase | H(+) + riboflavin + 5-amino-6-(D-ribitylamino)uracil <-> H(+) + 2 6,7-dimethyl-8-(1-D-ribityl)lumazine | intracellular | 2.5.1.9 | Saro_2858 or MetaCyc_GHBU_2256_MONOMER or MetaCyc_GHBU_2924_MONOMER | -
MNXR55878_i: 5-amino-6-(D-ribitylamino)uracil butanedionetransferase | H(+) + 6,7-dimethyl-8-(1-D-ribityl)lumazine + 2 H2O + phosphate <-> H(+) + 1-deoxy-L-glycero-tetrulose 4-phosphate + 5-amino-6-(D-ribitylamino)uracil | intracellular | 2.5.1.78, 2.5.1.9 | Saro_2216 or MetaCyc_GHBU_2256_MONOMER | -
MNXR57281_i: CTP:riboflavin 5'-phosphotransferase | H(+) + CDP + flavin mononucleotide <-> riboflavin + CTP(3-) | intracellular | 2.7.1.161 | Saro_3260 | -
MNXR57056_i: GTP 8,9-hydrolase (phosphate-forming) | 3 H2O + GTP <-> 2 H(+) + 2-amino-5-formylamino-6-(1-D-ribosylamino)pyrimidin-4(3H)-one 5'-phosphate + 2 phosphate | intracellular | 3.5.4.29 | MetaCyc_GHBU_938_MONOMER or MetaCyc_GHBU_2064_MONOMER | -